Histidine metabolism in Geobacillus thermoleovorans CCB_US3_UF5
Subsystem of Path2Models BMID000000140560, a genome-scale metabolic model of Geobacillus thermoleovorans CCB_US3_UF5. It holds 18 reactions and 32 genes.
The model assigns no subsystems; reactions are grouped by the KEGG pathway of their KEGG reaction, so a group may be only a fragment of its pathway. Arrows are two-way because the pipeline did not curate directions.

1. 4-imidazolone-5-propanoate amidohydrolase, EC 3.5.2.7
   H(+) + H2O + 4-Imidazolone-5-propanoate <=> H(+) + N-formimidoyl-L-glutamate(1-)  (intracellular)
   Genes: GTCCBUS3UF5_15790 or MetaCyc_GJY8_1633_MONOMER
   KEGG R02288

2. N-Formimino-L-glutamate formiminohydrolase, EC 3.5.3.8
   H2O + N-formimidoyl-L-glutamate(1-) <=> formamide + L-glutamate  (intracellular)
   Genes: GTCCBUS3UF5_15750 or MetaCyc_GJY8_1629_MONOMER
   KEGG R02285

3. 5-Amino-2-oxopentanoate:2-oxoglutarate aminotransferase, EC 2.6.1.9
   3-(imidazol-4-yl)-2-oxopropyl phosphate(2-) + L-glutamate <=> L-histidinol phosphate(1-) + 2-oxoglutarate  (intracellular)
   Genes: GTCCBUS3UF5_24850 or MetaCyc_GJY8_2549_MONOMER
   KEGG R03243

4. R00270
   H(+) + H2O + 4-oxoglutaramate <=> H(+) + NH4(+) + 2-oxoglutarate  (intracellular)
   KEGG R00270

5. L-histidine ammonia-lyase (urocanate-forming), EC 4.3.1.3
   NH4(+) + trans-urocanate <=> L-histidine zwitterion  (intracellular)
   Genes: GTCCBUS3UF5_4930 or MetaCyc_GJY8_533_MONOMER
   KEGG R01168

6. L-histidinal:NAD+ oxidoreductase, EC 1.1.1.23
   H2O + L-histidinal + NAD(+) <=> 2 H(+) + NADH(2-) + L-histidine zwitterion  (intracellular)
   Genes: GTCCBUS3UF5_34470 or MetaCyc_GJY8_3528_MONOMER
   KEGG R01163

7. Imidazole acetaldehyde:NAD+ oxidoreductase, EC 1.2.1.3
   2 H(+) + NADH(2-) + imidazole-4-acetate <=> imidazole-4-acetaldehyde + H2O + NAD(+)  (intracellular)
   Genes: GTCCBUS3UF5_4760 or MetaCyc_GJY8_2267_MONOMER
   KEGG R04065

8. L-Histidinol:NAD+ oxidoreductase, EC 1.1.1.23
   H(+) + NADH(2-) + L-histidinal <=> L-histidinol(1+) + NAD(+)  (intracellular)
   Genes: GTCCBUS3UF5_34470 or MetaCyc_GJY8_3528_MONOMER
   KEGG R03012

9. L-Histidinol-phosphate phosphohydrolase, EC 3.1.3.15
   L-histidinol(1+) + phosphate <=> L-histidinol phosphate(1-) + H2O  (intracellular)
   Genes: GTCCBUS3UF5_25380 or GTCCBUS3UF5_31460 or MetaCyc_GJY8_3209_MONOMER
   KEGG R03013

10. R04558, EC 2.4.2.-, 4.1.3.-
   H(+) + D-erythro-1-(imidazol-4-yl)glycerol 3-phosphate(2-) + 5-amino-1-(5-phospho-D-ribosyl)imidazole-4-carboxamide(2-) + L-glutamate <=> 5-[(5-phospho-1-deoxy-D-ribulos-1-ylimino)methylamino]-1-(5-phospho-D-ribosyl)imidazole-4-carboxamide + L-glutamine zwitterion  (intracellular)
   Genes: GTCCBUS3UF5_34420 or GTCCBUS3UF5_34440 or MetaCyc_GJY8_3523_MONOMER or MetaCyc_GJY8_3525_MONOMER
   KEGG R04558

11. N-(5'-Phospho-D-ribosylformimino)-5-amino-1- (5''-phospho-D-ribosyl)-4-imidazolecarboxamide ketol-isomerase, EC 5.3.1.16
   1-(5-phospho-D-ribosyl)-5-[(5-phospho-D-ribosylamino)methylideneamino]imidazole-4-carboxamide(4-) <=> 5-[(5-phospho-1-deoxy-D-ribulos-1-ylimino)methylamino]-1-(5-phospho-D-ribosyl)imidazole-4-carboxamide  (intracellular)
   Genes: GTCCBUS3UF5_34430 or MetaCyc_GJY8_3524_MONOMER
   KEGG R04640

12. 5-Formiminotetrahydrofolate:L-glutamate N-formiminotransferase, EC 2.1.2.5, 4.3.1.4
   L-glutamate + 5-formimidoyltetrahydrofolate(2-) <=> N-formimidoyl-L-glutamate(1-) + (6S)-5,6,7,8-tetrahydrofolate  (intracellular)
   Genes: GTCCBUS3UF5_15750
   KEGG R02287

13. 4,5-Dihydro-4-oxo-5-imidazolepropanoate hydro-lyase, EC 4.2.1.49
   H(+) + 4-Imidazolone-5-propanoate <=> H(+) + H2O + trans-urocanate  (intracellular)
   Genes: GTCCBUS3UF5_15780 or MetaCyc_GJY8_1632_MONOMER
   KEGG R02914

14. 1-(5-phospho-D-ribosyl)-ATP:diphosphate phospho-alpha-D-ribosyl-transferase, EC 2.4.2.17
   ATP + 5-phosphoribosyl diphosphate <=> diphosphate(3-) + 1-(5-phospho-D-ribosyl)-ATP  (intracellular)
   Genes: GTCCBUS3UF5_34480 or GTCCBUS3UF5_34500 or MetaCyc_GJY8_3529_MONOMER or MetaCyc_GJY8_3531_MONOMER
   KEGG R01071

15. Phosphoribosyl-ATP pyrophosphohydrolase, EC 3.6.1.31
   H(+) + diphosphate(3-) + 1-(5-phosphoribosyl)-5'-AMP <=> 1-(5-phospho-D-ribosyl)-ATP + H2O  (intracellular)
   Genes: GTCCBUS3UF5_34410 or MetaCyc_GJY8_2440_MONOMER or MetaCyc_GJY8_3522_MONOMER
   KEGG R04035

16. D-erythro-1-(Imidazol-4-yl)glycerol 3-phosphate hydro-lyase, EC 4.2.1.19
   3-(imidazol-4-yl)-2-oxopropyl phosphate(2-) + H2O <=> D-erythro-1-(imidazol-4-yl)glycerol 3-phosphate(2-)  (intracellular)
   Genes: GTCCBUS3UF5_34460 or MetaCyc_GJY8_3527_MONOMER
   KEGG R03457

17. 1-(5-phospho-D-ribosyl)-AMP 1,6-hydrolase, EC 3.5.4.19
   1-(5-phospho-D-ribosyl)-5-[(5-phospho-D-ribosylamino)methylideneamino]imidazole-4-carboxamide(4-) <=> 1-(5-phosphoribosyl)-5'-AMP + H2O  (intracellular)
   Genes: GTCCBUS3UF5_34410 or MetaCyc_GJY8_3522_MONOMER
   KEGG R04037

18. R04282
   H(+) + H2O + 4-Imidazolone-5-propanoate <=> H(+) + formyl-isoglutamine  (intracellular)
   KEGG R04282

Genes: GTCCBUS3UF5_15750, MetaCyc_GJY8_1629_MONOMER, GTCCBUS3UF5_15790, MetaCyc_GJY8_1633_MONOMER, GTCCBUS3UF5_15780, MetaCyc_GJY8_1632_MONOMER, GTCCBUS3UF5_4930, MetaCyc_GJY8_533_MONOMER, GTCCBUS3UF5_4760, MetaCyc_GJY8_2267_MONOMER, GTCCBUS3UF5_34480, GTCCBUS3UF5_34500, MetaCyc_GJY8_3529_MONOMER, MetaCyc_GJY8_3531_MONOMER, GTCCBUS3UF5_34470, MetaCyc_GJY8_3528_MONOMER, GTCCBUS3UF5_25380, GTCCBUS3UF5_31460, MetaCyc_GJY8_3209_MONOMER, GTCCBUS3UF5_24850, MetaCyc_GJY8_2549_MONOMER, GTCCBUS3UF5_34460, MetaCyc_GJY8_3527_MONOMER, GTCCBUS3UF5_34430, MetaCyc_GJY8_3524_MONOMER, GTCCBUS3UF5_34410, MetaCyc_GJY8_3522_MONOMER, MetaCyc_GJY8_2440_MONOMER, GTCCBUS3UF5_34420, GTCCBUS3UF5_34440, MetaCyc_GJY8_3523_MONOMER, MetaCyc_GJY8_3525_MONOMER